AGORA2 Salmonella enterica subsp enterica serovar Newport str CVM 22513: Vitamin B6 metabolism
Organism: Salmonella enterica subsp enterica serovar Newport str CVM 22513
15 reactions and 20 genes.

1. Erythrose 4-phosphate dehydrogenase, EC 1.2.1.72
   D-Erythrose 4-phosphate + H2O + NAD+ <-> 4-Phospho-D-erythronate + 2 H+ + NADH  (cytosol)
   Genes: SEEN513_RS09950 or (SEEN513_RS25345 or WP_000218338.1)

2. Erythronate 4-phosphate (4per) dehydrogenase, EC 1.1.1.290
   4-Phospho-D-erythronate + NAD+ <-> H+ + NADH + 2-Oxo-3-hydroxy-4-phosphobutanoate  (cytosol)
   Genes: 796732.3.4447_3.peg

3. O-Phospho-4-hydroxy-L-threonine:2-oxoglutarate aminotransferase, EC 2.6.1.52
   L-glutamate + 2-Oxo-3-hydroxy-4-phosphobutanoate <-> 2-Oxoglutarate + O-Phospho-4-hydroxy-L-threonine  (cytosol)
   Genes: 796732.3.2953.peg

4. 4-Hydroxy-L-threonine synthase, EC 4.2.3.1
   H2O + O-Phospho-4-hydroxy-L-threonine -> 4-Hydroxy-L-threonine + phosphate  (cytosol)
   Genes: WP_000781110.1 or SEEN513_RS17000

5. NAD-dependent threonine 4-phosphate dehydrogenase, EC 1.1.1.262
   NAD+ + O-Phospho-4-hydroxy-L-threonine <-> 2-Amino-3-oxo-4-phosphonooxybutyrate + H+ + NADH  (cytosol)
   Genes: 796732.3.368_6.peg

6. 4-hydroxythreonine-4-phosphate dehydrogenase, EC 1.1.1.262
   2-Amino-3-oxo-4-phosphonooxybutyrate + H+ -> 3-Amino-2-oxopropyl phosphate + CO2  (cytosol)
   Genes: SEEN513_RS16535 or SEEN513_RS16130

7. pyridoxine 5-phosphate synthase, EC 2.6.99.2
   3-Amino-2-oxopropyl phosphate + 1-deoxy-D-xylulose 5-phosphate -> 2 H2O + H+ + Pyridoxine 5-phosphate + phosphate  (cytosol)
   Genes: 796732.3.4662.peg

8. Pyridoxine 5-Phosphate Oxidase, EC 1.4.3.5
   O2 + Pyridoxine 5-phosphate -> Hydrogen peroxide + Pyridoxal 5-phosphate  (cytosol)
   Genes: 796732.3.3485.peg

9. Pyridoxal 5-Phosphate Phosphatase, EC 3.1.3.74
   H2O + Pyridoxal 5-phosphate -> phosphate + Pyridoxal  (cytosol)
   Genes: 796732.3.2794_16.peg

10. Pyridoxal Kinase, EC 2.7.1.35
   ATP + Pyridoxal -> ADP + H+ + Pyridoxal 5-phosphate  (cytosol)
   Genes: 796732.3.3487_11.peg or 796732.3.4511_11.peg

11. pyridoxine 5-phosphate oxidase (anaerboic, EC 1.4.3.5
   NAD+ + Pyridoxine 5-phosphate -> H+ + NADH + Pyridoxal 5-phosphate  (cytosol)

12. 4-(phosphonooxy)threonine:NAD oxidoreductase
   NAD+ + O-Phospho-4-hydroxy-L-threonine <-> 3-Amino-2-oxopropyl phosphate + CO2 + NADH  (cytosol)
   Genes: SEEN513_RS16535 or SEEN513_RS16130

13. Pyridoxamine Kinase, EC 2.7.1.35
   ATP + Pyridoxamine -> ADP + H+ + Pyridoxamine 5-phosphate  (cytosol)
   Genes: (SEEN513_RS09105 or SEEN513_RS03720) or (WP_000241685.1 or SEEN513_RS17005)

14. Pyridoxamine 5-Phosphate Oxidase, EC 1.4.3.5
   H2O + O2 + Pyridoxamine 5-phosphate -> Hydrogen peroxide + Ammonium + Pyridoxal 5-phosphate  (cytosol)
   Genes: SEEN513_RS09115

15. Pyridoxine Kinase, EC 2.7.1.35
   ATP + Pyridoxine -> ADP + H+ + Pyridoxine 5-phosphate  (cytosol)
   Genes: (SEEN513_RS09105 or SEEN513_RS03720) or (WP_000241685.1 or SEEN513_RS17005)

Genes: WP_000781110.1, SEEN513_RS17000, SEEN513_RS16535, SEEN513_RS16130, SEEN513_RS09950, SEEN513_RS25345, WP_000218338.1, 796732.3.2953.peg, 796732.3.3485.peg, 796732.3.4662.peg, 796732.3.4447_3.peg, 796732.3.368_6.peg, SEEN513_RS09115, SEEN513_RS09105, SEEN513_RS03720, WP_000241685.1, SEEN513_RS17005, 796732.3.3487_11.peg, 796732.3.4511_11.peg, 796732.3.2794_16.peg